One subsystem of AGORA2 Helicobacter pylori F32, a genome-scale metabolic model of Helicobacter pylori F32, version 2.01: 12 reactions and 13 genes.
Reactions are grouped by the subsystem they have in other AGORA2 strains.

reaction | equation | compartment | EC | gene rule | PMID
Erythrose 4-phosphate dehydrogenase | D-Erythrose 4-phosphate + H2O + NAD+ <-> 4-Phospho-D-erythronate + 2 H+ + NADH | cytoplasm | 1.2.1.72 | 102608.4.462.peg or 102608.4.62.peg | -
Erythronate 4-phosphate (4per) dehydrogenase | 4-Phospho-D-erythronate + NAD+ <-> H+ + NADH + 2-Oxo-3-hydroxy-4-phosphobutanoate | cytoplasm | 1.1.1.290 | 102608.4.118_4.peg or 102608.4.368_4.peg | -
O-Phospho-4-hydroxy-L-threonine:2-oxoglutarate aminotransferase | L-glutamate + 2-Oxo-3-hydroxy-4-phosphobutanoate <-> 2-Oxoglutarate + O-Phospho-4-hydroxy-L-threonine | cytoplasm | 2.6.1.52 | 102608.4.739.peg | -
4-Hydroxy-L-threonine synthase | H2O + O-Phospho-4-hydroxy-L-threonine -> 4-Hydroxy-L-threonine + phosphate | cytoplasm | 4.2.3.1 | WP_001117292.1 or HPF32_RS00570 | -
NAD-dependent threonine 4-phosphate dehydrogenase | NAD+ + O-Phospho-4-hydroxy-L-threonine <-> 2-Amino-3-oxo-4-phosphonooxybutyrate + H+ + NADH | cytoplasm | 1.1.1.262 | 102608.4.1581_6.peg | -
4-hydroxythreonine-4-phosphate dehydrogenase | 2-Amino-3-oxo-4-phosphonooxybutyrate + H+ -> 3-Amino-2-oxopropyl phosphate + CO2 | cytoplasm | 1.1.1.262 | WP_001075022.1 or HPF32_RS07675 | -
pyridoxine 5-phosphate synthase | 3-Amino-2-oxopropyl phosphate + 1-deoxy-D-xylulose 5-phosphate -> 2 H2O + H+ + Pyridoxine 5-phosphate + phosphate | cytoplasm | 2.6.99.2 | 102608.4.1580.peg | -
4-(phosphonooxy)threonine:NAD oxidoreductase | NAD+ + O-Phospho-4-hydroxy-L-threonine <-> 3-Amino-2-oxopropyl phosphate + CO2 + NADH | cytoplasm | - | HPF32_RS07675 or WP_001075022.1 | -
Pyridoxine biosynthesis glutamine amidotransferase | Glyceraldehyde 3-phosphate + L-glutamine + D-ribulose 5-phosphate(2-) -> L-glutamate + 3 H2O + H+ + phosphate + Pyridoxal 5-phosphate | cytoplasm | 2.4.2.- | - | -
Pyridoxamine Kinase | ATP + Pyridoxamine -> ADP + H+ + Pyridoxamine 5-phosphate | cytoplasm | 2.7.1.35 | WP_000261693.1 or HPF32_RS04655 | -
Pyridoxal Kinase | ATP + Pyridoxal -> ADP + H+ + Pyridoxal 5-phosphate | cytoplasm | 2.7.1.35 | HPF32_RS04655 or WP_000261693.1 | -
Pyridoxine Kinase | ATP + Pyridoxine -> ADP + H+ + Pyridoxine 5-phosphate | cytoplasm | 2.7.1.35 | HPF32_RS04655 or WP_000261693.1 | -

Genes: WP_001117292.1, HPF32_RS00570, WP_001075022.1, HPF32_RS07675, 102608.4.462.peg, 102608.4.62.peg, 102608.4.739.peg, 102608.4.1580.peg, 102608.4.118_4.peg, 102608.4.368_4.peg, 102608.4.1581_6.peg, WP_000261693.1, HPF32_RS04655

Subsystem: Vitamin B6 metabolism